A KEGG organism pathway
Organism: Campylobacter subantarcticus LMG 24377 (Prokaryotes > Bacteria > Campylobacterota > Campylobacter)
Projected from a reference pathway through KEGG orthologs, so not all of it need apply to this organism.

## Reactions
- Nicotinate D-ribonucleotide <=> Deamino-NAD+. ATP + Nicotinate D-ribonucleotide <=> Diphosphate + Deamino-NAD+ (R03005, EC 2.7.7.18). Catalysed by nicotinate-nucleotide adenylyltransferase: nadD (CSUB8523_0438).
- Deamino-NAD+ => NAD+. ATP + Deamino-NAD+ + Ammonia <=> AMP + Diphosphate + NAD+ (R00189, EC 6.3.1.5). Catalysed by NAD+ synthase: nadE (CSUB8523_1165).
- Nicotinate D-ribonucleotide <=> Nicotinate. Nicotinate D-ribonucleotide + Diphosphate + ADP + Orthophosphate <=> Nicotinate + 5-Phospho-alpha-D-ribose 1-diphosphate + ATP + H2O + H+ (R01724, EC 6.3.4.21). Catalysed by nicotinate phosphoribosyltransferase: pncB (CSUB8523_1458).
- Nicotinate D-ribonucleotide => Nicotinate D-ribonucleoside. Nicotinate D-ribonucleotide + H2O <=> Nicotinate D-ribonucleoside + Orthophosphate (R03346, EC 3.1.3.5). Catalysed by 5'/3'-nucleotidase: surE (CSUB8523_1665).
- Nicotinamide => Nicotinate. Nicotinamide + H2O <=> Nicotinate + Ammonia (R01268, EC 3.5.1.19). Catalysed by nicotinamidase/pyrazinamidase: pncA (CSUB8523_0208).
- Nicotinamide D-ribonucleotide <=> NAD+. ATP + Nicotinamide D-ribonucleotide <=> Diphosphate + NAD+ (R00137, EC 2.7.7.18). Catalysed by nicotinate-nucleotide adenylyltransferase: nadD.
- NAD+ => NADP+. ATP + NAD+ <=> ADP + NADP+ (R00104, EC 2.7.1.23). Catalysed by NAD+ kinase: ppnK (CSUB8523_0778).
- NAD+ => Nicotinamide. NAD+ + Histone N6-acetyl-L-lysine + H2O <=> Nicotinamide + Histone-L-lysine + O-Acetyl-ADP-ribose + H+ (R10633, EC 2.3.1.286). Catalysed by NAD-dependent protein deacetylase/lipoamidase: npdA (CSUB8523_1425).
- NAD+ => Nicotinamide. NAD+ + Protein N6-acetyl-L-lysine + H2O <=> Nicotinamide + Protein lysine + O-Acetyl-ADP-ribose + H+ (R10634, EC 2.3.1.286). Catalysed by NAD-dependent protein deacetylase/lipoamidase: npdA.
- Nicotinamide D-ribonucleotide => Nicotinate D-ribonucleotide. Nicotinamide D-ribonucleotide + H2O <=> Nicotinate D-ribonucleotide + Ammonia (R02322, EC 3.5.1.42). Catalysed by nicotinamide-nucleotide amidase: cinA (CSUB8523_1437).
- Nicotinamide D-ribonucleotide => Nicotinamide-beta-riboside. Nicotinamide D-ribonucleotide + H2O <=> Nicotinamide-beta-riboside + Orthophosphate (R02323, EC 3.1.3.5). Catalysed by 5'/3'-nucleotidase: surE.

This pathway is Nicotinate and nicotinamide metabolism - Campylobacter subantarcticus LMG 24377.
KEGG pathway csf00760
Class: Metabolism > Metabolism of cofactors and vitamins
